Biosynthesis of cofactors - Vulcanisaeta moutnovskia
KEGG pathway vmo01240
Organism: Vulcanisaeta moutnovskia (Prokaryotes > Archaea > Thermoproteota > Vulcanisaeta)
Projected from a reference pathway through KEGG orthologs, so not all of it need apply to this organism.
Class: Pathway map

De novo pyrimidine biosynthesis, glutamine (+ PRPP) => UMP (module M00051, complete in this genome)
1) L-Glutamine => Carbamoyl phosphate. 2 ATP + L-Glutamine + HCO3- + H2O <=> 2 ADP + Orthophosphate + L-Glutamate + Carbamoyl phosphate (R00575, EC 6.3.5.5). Catalysed by carbamoyl-phosphate synthase large subunit: VMUT_1543; carbamoyl-phosphate synthase small subunit: VMUT_1542.
2) Carbamoyl phosphate => N-Carbamoyl-L-aspartate. Carbamoyl phosphate + L-Aspartate <=> Orthophosphate + N-Carbamoyl-L-aspartate (R01397, EC 2.1.3.2). Catalysed by aspartate carbamoyltransferase catalytic subunit: VMUT_1969; aspartate carbamoyltransferase regulatory subunit: VMUT_1970.
3) N-Carbamoyl-L-aspartate => (S)-Dihydroorotate. (S)-Dihydroorotate + H2O <=> N-Carbamoyl-L-aspartate (R01993, EC 3.5.2.3). Catalysed by dihydroorotase: VMUT_1414.
4) (S)-Dihydroorotate => Orotate. (S)-Dihydroorotate + Fumarate <=> Orotate + Succinate (R01867, EC 1.3.98.1). Catalysed by dihydroorotate dehydrogenase (fumarate): VMUT_1972.
5) Orotate + 5-Phospho-alpha-D-ribose 1-diphosphate => Orotidine 5'-phosphate. Orotidine 5'-phosphate + Diphosphate <=> Orotate + 5-Phospho-alpha-D-ribose 1-diphosphate (R01870, EC 2.4.2.10). Catalysed by orotate phosphoribosyltransferase: VMUT_1971.
6) Orotidine 5'-phosphate => UMP. Orotidine 5'-phosphate <=> UMP + CO2 (R00965, EC 4.1.1.23). Catalysed by orotidine-5'-phosphate decarboxylase: VMUT_2135.

Pyrimidine ribonucleotide biosynthesis, UMP => UDP/UTP,CDP/CTP (module M00052, complete in this genome)
1) UMP <=> UDP. ATP + UMP <=> ADP + UDP (R00158, EC 2.7.4.22). Catalysed by uridylate kinase: VMUT_0810.
2) UDP <=> UTP. ATP + UDP <=> ADP + UTP (R00156, EC 2.7.4.6). Catalysed by nucleoside-diphosphate kinase: VMUT_0443.
3) UTP => CTP. ATP + UTP + Ammonia <=> ADP + Orthophosphate + CTP (R00571, EC 6.3.4.2). Catalysed by CTP synthase: VMUT_0696. Alternatively: ATP + UTP + L-Glutamine + H2O <=> ADP + Orthophosphate + CTP + L-Glutamate (R00573, EC 6.3.4.2). Catalysed by CTP synthase: VMUT_0696.
4) CTP <=> CDP. ATP + CDP <=> ADP + CTP (R00570, EC 2.7.4.6). Catalysed by nucleoside-diphosphate kinase: VMUT_0443.

Adenine ribonucleotide biosynthesis, IMP => ADP,ATP (module M00049, complete in this genome)
1) IMP => N6-(1,2-Dicarboxyethyl)-AMP. GTP + IMP + L-Aspartate <=> GDP + Orthophosphate + N6-(1,2-Dicarboxyethyl)-AMP (R01135, EC 6.3.4.4). Catalysed by adenylosuccinate synthase: VMUT_0529.
2) N6-(1,2-Dicarboxyethyl)-AMP => AMP. N6-(1,2-Dicarboxyethyl)-AMP <=> Fumarate + AMP (R01083, EC 4.3.2.2). Catalysed by adenylosuccinate lyase: VMUT_0530.
3) AMP => ADP. ATP + AMP <=> 2 ADP (R00127, EC 2.7.4.3). Catalysed by adenylate kinase: VMUT_0719; adenylate kinase: VMUT_0135.
4) ADP => ATP. ATP + NDP <=> ADP + Nucleoside triphosphate (R00331, EC 2.7.4.6). Catalysed by nucleoside-diphosphate kinase: VMUT_0443.

Siroheme biosynthesis, glutamyl-tRNA => siroheme (module M00846, partly present)
1) L-Glutamyl-tRNA(Glu) => (S)-4-Amino-5-oxopentanoate. L-Glutamyl-tRNA(Glu) + NADPH + H+ <=> (S)-4-Amino-5-oxopentanoate + tRNA(Glu) + NADP+ (R04109, EC 1.2.1.70). Catalysed by glutamyl-tRNA reductase: VMUT_0445.
2) (S)-4-Amino-5-oxopentanoate => 5-Aminolevulinate. 5-Aminolevulinate <=> (S)-4-Amino-5-oxopentanoate (R02272, EC 5.4.3.8). Catalysed by glutamate-1-semialdehyde 2,1-aminomutase: VMUT_0444, VMUT_0829, VMUT_1170.
3) 5-Aminolevulinate => Porphobilinogen. 2 5-Aminolevulinate <=> Porphobilinogen + 2 H2O (R00036, EC 4.2.1.24). Catalysed by porphobilinogen synthase: VMUT_2198.
4) Porphobilinogen => Hydroxymethylbilane. 4 Porphobilinogen + H2O <=> Hydroxymethylbilane + 4 Ammonia (R00084, EC 2.5.1.61). Catalysed by hydroxymethylbilane synthase: VMUT_0196.
5) Hydroxymethylbilane => Uroporphyrinogen III. Reaction R03165. No gene is listed for this step.
6) Uroporphyrinogen III => Precorrin 2. 2 S-Adenosyl-L-methionine + Uroporphyrinogen III <=> 2 S-Adenosyl-L-homocysteine + Precorrin 2 (R03194, EC 2.1.1.107). Catalysed by uroporphyrin-III C-methyltransferase: VMUT_0488, VMUT_1862.
7) Precorrin 2 => Sirohydrochlorin. Precorrin 2 + NAD+ <=> Sirohydrochlorin + NADH + H+ (R03947, EC 1.3.1.76). Catalysed by precorrin-2 dehydrogenase: VMUT_1599.
8) Sirohydrochlorin => Siroheme. Reaction R02864. No gene is listed for this step.

Cobalamin biosynthesis, cobyrinate a,c-diamide => cobalamin (module M00122, partly present)
1) Cob(II)yrinate a,c diamide => Adenosyl cobyrinate a,c diamide. 2 ATP + 2 Cob(II)yrinate a,c diamide + [Reduced NADPH---hemoprotein reductase] <=> 2 Triphosphate + 2 Adenosyl cobyrinate a,c diamide + [Oxidized NADPH---hemoprotein reductase] (R12184, EC 2.5.1.17). Catalysed by cob(I)alamin adenosyltransferase: VMUT_0560.
2) Adenosyl cobyrinate a,c diamide => Adenosyl cobyrinate hexaamide. Adenosyl cobyrinate a,c diamide + 4 L-Glutamine + 4 ATP + 4 H2O <=> Adenosyl cobyrinate hexaamide + 4 L-Glutamate + 4 Orthophosphate + 4 ADP (R05225, EC 6.3.5.10). Catalysed by adenosylcobyric acid synthase: VMUT_1832.
3) Adenosyl cobyrinate hexaamide => Adenosyl cobinamide. ATP + Adenosyl cobyrinate hexaamide + (R)-1-Aminopropan-2-ol <=> ADP + Orthophosphate + Adenosyl cobinamide (R07302, EC 6.3.1.10). Catalysed by adenosylcobinamide-phosphate synthase: VMUT_1844.
4) Adenosyl cobinamide => Adenosyl cobinamide phosphate. Reaction R05221 or R06558. No gene is listed for this step.
Alternative to steps 3-4: Adenosyl cobyrinate hexaamide => Adenosyl cobinamide phosphate. Adenosyl cobyrinate hexaamide + D-1-Aminopropan-2-ol O-phosphate + ATP <=> Adenosyl cobinamide phosphate + ADP + Orthophosphate (R06529, EC 6.3.1.10). Catalysed by adenosylcobinamide-phosphate synthase: VMUT_1844.
5) Adenosyl cobinamide phosphate => Adenosine-GDP-cobinamide. Reaction R05222. No gene is listed for this step.
6) New starting compound: Dimethylbenzimidazole => N1-(5-Phospho-alpha-D-ribosyl)-5,6-dimethylbenzimidazole. Reaction R04148. No gene is listed for this step.
7) N1-(5-Phospho-alpha-D-ribosyl)-5,6-dimethylbenzimidazole => alpha-Ribazole. Reaction R04594. No gene is listed for this step.
8) Adenosine-GDP-cobinamide + alpha-Ribazole => Cobamide coenzyme. Cobamide coenzyme + GMP <=> Adenosine-GDP-cobinamide + alpha-Ribazole (R05223, EC 2.7.8.26). Catalysed by adenosylcobinamide-GDP ribazoletransferase: VMUT_0132.

Riboflavin biosynthesis, fungi, GTP => riboflavin/FMN/FAD (module M00911, partly present)
1) GTP => 2,5-Diamino-6-(5-phospho-D-ribosylamino)pyrimidin-4(3H)-one. Reaction R00425. No gene is listed for this step.
2) 2,5-Diamino-6-(5-phospho-D-ribosylamino)pyrimidin-4(3H)-one => 2,5-Diamino-6-(5-phospho-D-ribitylamino)pyrimidin-4(3H)-one. 2,5-Diamino-6-(5-phospho-D-ribosylamino)pyrimidin-4(3H)-one + NADH + H+ <=> 2,5-Diamino-6-(5-phospho-D-ribitylamino)pyrimidin-4(3H)-one + NAD+ (R09375, EC 1.1.1.302). Catalysed by 2,5-diamino-6-(ribosylamino)-4(3H)-pyrimidinone 5'-phosphate reductase: VMUT_0666. Alternatively: 2,5-Diamino-6-(5-phospho-D-ribosylamino)pyrimidin-4(3H)-one + NADPH + H+ <=> 2,5-Diamino-6-(5-phospho-D-ribitylamino)pyrimidin-4(3H)-one + NADP+ (R09376, EC 1.1.1.302). Catalysed by 2,5-diamino-6-(ribosylamino)-4(3H)-pyrimidinone 5'-phosphate reductase: VMUT_0666.
3) 2,5-Diamino-6-(5-phospho-D-ribitylamino)pyrimidin-4(3H)-one => 5-Amino-6-(5'-phospho-D-ribitylamino)uracil. Reaction R09377. No gene is listed for this step.
4) 5-Amino-6-(5'-phospho-D-ribitylamino)uracil => 5-Amino-6-(1-D-ribitylamino)uracil. Reaction R07280. No gene is listed for this step.
5) New starting compound: D-Ribulose 5-phosphate => L-3,4-Dihydroxybutan-2-one 4-phosphate. D-Ribulose 5-phosphate <=> L-3,4-Dihydroxybutan-2-one 4-phosphate + Formate (R07281, EC 4.1.99.12). Catalysed by 3,4-dihydroxy 2-butanone 4-phosphate synthase: VMUT_0144.
6) 5-Amino-6-(1-D-ribitylamino)uracil + L-3,4-Dihydroxybutan-2-one 4-phosphate => 6,7-Dimethyl-8-(D-ribityl)lumazine. 5-Amino-6-(1-D-ribitylamino)uracil + L-3,4-Dihydroxybutan-2-one 4-phosphate <=> 6,7-Dimethyl-8-(D-ribityl)lumazine + 2 H2O + Orthophosphate (R04457, EC 2.5.1.78). Catalysed by 6,7-dimethyl-8-ribityllumazine synthase: VMUT_0864.
7) 6,7-Dimethyl-8-(D-ribityl)lumazine => Riboflavin. 2 6,7-Dimethyl-8-(D-ribityl)lumazine <=> Riboflavin + 5-Amino-6-(1-D-ribitylamino)uracil (R00066, EC 2.5.1.9). Catalysed by riboflavin synthase: VMUT_0886.
8) Riboflavin => FMN. Reaction R00549. No gene is listed for this step.
9) FMN => FAD. Reaction R00161. No gene is listed for this step.

Coenzyme A biosynthesis, archaea, 2-oxoisovalerate => 4-phosphopantoate => CoA (module M00914, partly present)
1) 3-Methyl-2-oxobutanoic acid => 2-Dehydropantoate. Reaction R01226. No gene is listed for this step.
2) 2-Dehydropantoate => (R)-Pantoate. Reaction R02472. No gene is listed for this step.
3) (R)-Pantoate => (R)-4-Phosphopantoate. ATP + (R)-Pantoate <=> ADP + (R)-4-Phosphopantoate (R09378, EC 2.7.1.169). Catalysed by pantoate kinase: VMUT_1929.
4) (R)-4-Phosphopantoate => D-4'-Phosphopantothenate. ATP + (R)-4-Phosphopantoate + beta-Alanine <=> AMP + Diphosphate + D-4'-Phosphopantothenate (R09379, EC 6.3.2.36). Catalysed by 4-phosphopantoate---beta-alanine ligase: VMUT_1928.
5) D-4'-Phosphopantothenate => (R)-4'-Phosphopantothenoyl-L-cysteine. CTP + D-4'-Phosphopantothenate + L-Cysteine <=> CMP + Diphosphate + (R)-4'-Phosphopantothenoyl-L-cysteine (R04231, EC 6.3.2.5). Catalysed by phosphopantothenoylcysteine decarboxylase / phosphopantothenate---cysteine ligase: VMUT_1137.
6) (R)-4'-Phosphopantothenoyl-L-cysteine => Pantetheine 4'-phosphate. (R)-4'-Phosphopantothenoyl-L-cysteine <=> Pantetheine 4'-phosphate + CO2 (R03269, EC 4.1.1.36). Catalysed by phosphopantothenoylcysteine decarboxylase / phosphopantothenate---cysteine ligase: VMUT_1137.
7) Pantetheine 4'-phosphate => Dephospho-CoA. ATP + Pantetheine 4'-phosphate <=> Diphosphate + Dephospho-CoA (R03035, EC 2.7.7.3). Catalysed by pantetheine-phosphate adenylyltransferase: VMUT_0123.
8) Dephospho-CoA => CoA. GTP + Dephospho-CoA <=> GDP + CoA (R12608, EC 2.7.1.237). Catalysed by GTP-dependent dephospho-CoA kinase: VMUT_0665.

Molybdenum cofactor biosynthesis, GTP => molybdenum cofactor (module M00880, partly present)
1) GTP => (8S)-3',8-Cyclo-7,8-dihydroguanosine 5'-triphosphate. GTP + S-Adenosyl-L-methionine + Reduced acceptor <=> (8S)-3',8-Cyclo-7,8-dihydroguanosine 5'-triphosphate + 5'-Deoxyadenosine + L-Methionine + Acceptor (R09394, EC 4.1.99.22). Catalysed by GTP 3',8-cyclase: VMUT_0430.
2) (8S)-3',8-Cyclo-7,8-dihydroguanosine 5'-triphosphate => Precursor Z. (8S)-3',8-Cyclo-7,8-dihydroguanosine 5'-triphosphate + H2O <=> Precursor Z + Diphosphate (R11372, EC 4.6.1.17). Catalysed by cyclic pyranopterin monophosphate synthase: VMUT_0146.
3) Precursor Z => Molybdopterin. Reaction R09395. No gene is listed for this step.
4) Molybdopterin => Adenylated molybdopterin. ATP + Molybdopterin <=> Diphosphate + Adenylated molybdopterin (R09726, EC 2.7.7.75). Catalysed by molybdopterin adenylyltransferase: VMUT_1556.
5) Adenylated molybdopterin => Molybdoenzyme molybdenum cofactor. Adenylated molybdopterin + Molybdate <=> Molybdoenzyme molybdenum cofactor + AMP + H2O (R09735, EC 2.10.1.1). Catalysed by molybdopterin molybdotransferase: VMUT_1283, VMUT_1623, VMUT_1822.

Thiamine biosynthesis, archaea, AIR (+ NAD+) => TMP/TPP (module M00896, partly present)
1) Glycine + NAD+ => ADP-5-ethyl-4-methylthiazole-2-carboxylate. NAD+ + Glycine + Hydrogen sulfide <=> Nicotinamide + ADP-5-ethyl-4-methylthiazole-2-carboxylate + 3 H2O (R12026, EC 2.4.2.59). Catalysed by sulfide-dependent adenosine diphosphate thiazole synthase: VMUT_0723.
2) ADP-5-ethyl-4-methylthiazole-2-carboxylate => 2-(2-Carboxy-4-methylthiazol-5-yl)ethyl phosphate. Reaction R10711. No gene is listed for this step.
3) New starting compound: Aminoimidazole ribotide => 4-Amino-2-methyl-5-(phosphooxymethyl)pyrimidine. Reaction R03472. No gene is listed for this step.
4) 4-Amino-2-methyl-5-(phosphooxymethyl)pyrimidine => 4-Amino-5-hydroxymethyl-2-methylpyrimidine diphosphate. ATP + 4-Amino-2-methyl-5-(phosphooxymethyl)pyrimidine <=> ADP + 4-Amino-5-hydroxymethyl-2-methylpyrimidine diphosphate (R04509, EC 2.7.4.7). Catalysed by hydroxymethylpyrimidine kinase / phosphomethylpyrimidine kinase / thiamine-phosphate diphosphorylase: VMUT_0747.
5) 4-Amino-5-hydroxymethyl-2-methylpyrimidine diphosphate + 2-(2-Carboxy-4-methylthiazol-5-yl)ethyl phosphate => Thiamin monophosphate. 4-Amino-5-hydroxymethyl-2-methylpyrimidine diphosphate + 2-(2-Carboxy-4-methylthiazol-5-yl)ethyl phosphate <=> Thiamin monophosphate + Diphosphate + CO2 (R10712, EC 2.5.1.3). Catalysed by thiamine-phosphate pyrophosphorylase: VMUT_2053; hydroxymethylpyrimidine kinase / phosphomethylpyrimidine kinase / thiamine-phosphate diphosphorylase: VMUT_0747.
6) Thiamin monophosphate => Thiamin diphosphate. ATP + Thiamin monophosphate <=> ADP + Thiamin diphosphate (R00617, EC 2.7.4.16). Catalysed by thiamine-monophosphate kinase: VMUT_1612.

Menaquinone biosynthesis, modified futalosine pathway (module M00931, partly present)
1) Chorismate => 3-[(1-Carboxyvinyl)oxy]benzoate. Reaction R10666. No gene is listed for this step.
2) 3-[(1-Carboxyvinyl)oxy]benzoate => 6-Amino-6-deoxyfutalosine. S-Adenosyl-L-methionine + 3-[(1-Carboxyvinyl)oxy]benzoate + H2O <=> 6-Amino-6-deoxyfutalosine + L-Methionine + HCO3- (R10667, EC 2.5.1.120). Catalysed by aminodeoxyfutalosine synthase: VMUT_1357.
3) 6-Amino-6-deoxyfutalosine => Dehypoxanthine futalosine. Reaction R10668. No gene is listed for this step.
4) Dehypoxanthine futalosine => Cyclic dehypoxanthine futalosine. Dehypoxanthine futalosine + S-Adenosyl-L-methionine <=> Cyclic dehypoxanthine futalosine + 5'-Deoxyadenosine + L-Methionine (R08588, EC 1.21.98.1). Catalysed by cyclic dehypoxanthinyl futalosine synthase: VMUT_1358.
5) Cyclic dehypoxanthine futalosine => 1,4-Dihydroxy-6-naphthoate. Cyclic dehypoxanthine futalosine <=> 1,4-Dihydroxy-6-naphthoate + Glycerone (R08589, EC 4.1.99.29). Catalysed by 5,8-dihydroxy-2-naphthoate synthase: VMUT_1355.

Heme biosynthesis, archaea, siroheme => heme (module M00847, partly present)
1) Siroheme => 12,18-Didecarboxysiroheme. Reaction R12000. No gene is listed for this step.
2) 12,18-Didecarboxysiroheme <=> Fe-coproporphyrin III (R12001). Catalysed by Fe-coproporphyrin III synthase: VMUT_1311.
3) Fe-coproporphyrin III => Heme. Fe-coproporphyrin III + 2 S-Adenosyl-L-methionine <=> Heme + 2 CO2 + 2 5'-Deoxyadenosine + 2 L-Methionine (R12002, EC 1.3.98.6). Catalysed by AdoMet-dependent heme synthase: VMUT_1312.

Further reactions
Cobyrinate => Cob(II)yrinate a,c diamide. Cobyrinate + 2 L-Glutamine + 2 ATP + 2 H2O <=> Cob(II)yrinate a,c diamide + 2 L-Glutamate + 2 ADP + 2 Orthophosphate (R05815, EC 6.3.5.11). Catalysed by cobyrinic acid a,c-diamide synthase: VMUT_0487.
Hydrogenobyrinate => Hydrogenobyrinate a,c diamide. Hydrogenobyrinate + 2 L-Glutamine + 2 ATP + 2 H2O <=> Hydrogenobyrinate a,c diamide + 2 Orthophosphate + 2 L-Glutamate + 2 ADP (R05224, EC 6.3.5.9). Catalysed by cobyrinic acid a,c-diamide synthase: VMUT_0487.
L-Glutamate => L-Glutamyl-tRNA(Glu). tRNA(Glu) + L-Glutamate + ATP <=> L-Glutamyl-tRNA(Glu) + Diphosphate + AMP (R05578, EC 6.1.1.17). Catalysed by glutamyl-tRNA synthetase: VMUT_0776.
3-Ketoglutaryl-[acp] methyl ester => 3-Hydroxyglutaryl-[acp] methyl ester. 3-Ketoglutaryl-[acp] methyl ester + NADPH + H+ <=> 3-Hydroxyglutaryl-[acp] methyl ester + NADP+ (R10116, EC 1.1.1.100). Catalysed by 3-oxoacyl-[acyl-carrier protein] reductase: VMUT_0333, VMUT_0804, VMUT_0826, VMUT_0972.
3-Ketopimeloyl-[acp] methyl ester => 3-Hydroxypimeloyl-[acp] methyl ester. 3-Ketopimeloyl-[acp] methyl ester + NADPH + H+ <=> 3-Hydroxypimeloyl-[acp] methyl ester + NADP+ (R10120, EC 1.1.1.100). Catalysed by 3-oxoacyl-[acyl-carrier protein] reductase: VMUT_0333, VMUT_0804, VMUT_0826, VMUT_0972.
Adenylyl-[sulfur-carrier protein] => Thiocarboxy-[sulfur-carrier protein]. [Enzyme]-S-sulfanylcysteine + Adenylyl-[sulfur-carrier protein] + Reduced acceptor <=> AMP + Thiocarboxy-[sulfur-carrier protein] + [Enzyme]-cysteine + Acceptor (R07461, EC 2.8.1.4). Catalysed by tRNA uracil 4-sulfurtransferase: VMUT_0060.
1,4-Dihydroxy-2-naphthoate + all-trans-Polyprenyl diphosphate => Demethylmenaquinol. all-trans-Polyprenyl diphosphate + 1,4-Dihydroxy-2-naphthoate <=> Demethylmenaquinol + Diphosphate + CO2 (R10757, EC 2.5.1.74). Catalysed by 1,4-dihydroxy-2-naphthoate polyprenyltransferase: VMUT_0544, VMUT_0842, VMUT_2236.
Demethylmenaquinol => Menaquinol. Demethylmenaquinol + S-Adenosyl-L-methionine <=> Menaquinol + S-Adenosyl-L-homocysteine (R09736, EC 2.1.1.163). Catalysed by demethylmenaquinone methyltransferase / 2-methoxy-6-polyprenyl-1,4-benzoquinol methylase: VMUT_0587.
4-Hydroxy-3-polyprenylbenzoate => 2-Polyprenylphenol. 2-Polyprenylphenol + CO2 <=> 4-Hydroxy-3-polyprenylbenzoate (R04985, EC 4.1.1.98). Catalysed by 4-hydroxy-3-polyprenylbenzoate decarboxylase: VMUT_2237; flavin prenyltransferase: VMUT_0933.
2-Methoxy-6-all-trans-polyprenyl-1,4-benzoquinol => 5-Methoxy-2-methyl-3-(all-trans-polyprenyl)benzene-1,4-diol. S-Adenosyl-L-methionine + 2-Methoxy-6-all-trans-polyprenyl-1,4-benzoquinol <=> S-Adenosyl-L-homocysteine + 5-Methoxy-2-methyl-3-(all-trans-polyprenyl)benzene-1,4-diol (R09737, EC 2.1.1.201). Catalysed by demethylmenaquinone methyltransferase / 2-methoxy-6-polyprenyl-1,4-benzoquinol methylase: VMUT_0587.
Deamino-NAD+ => NAD+. ATP + Deamino-NAD+ + Ammonia <=> AMP + Diphosphate + NAD+ (R00189, EC 6.3.1.5). Catalysed by NAD+ synthase: VMUT_0432.
D-Mannose 1-phosphate => GDP-mannose. GTP + D-Mannose 1-phosphate <=> Diphosphate + GDP-mannose (R00885, EC 2.7.7.13). Catalysed by mannose-1-phosphate guanylyltransferase: VMUT_0100, VMUT_0262.
6-(Hydroxymethyl)-7,8-dihydropterin => Dihydropteroate. 6-(Hydroxymethyl)-7,8-dihydropterin + 4-Aminobenzoate <=> Dihydropteroate + H2O (R03066, EC 2.5.1.15). Catalysed by dihydropteroate synthase: VMUT_0781.
6-Hydroxymethyl-7,8-dihydropterin diphosphate => Dihydropteroate. 6-Hydroxymethyl-7,8-dihydropterin diphosphate + 4-Aminobenzoate <=> Diphosphate + Dihydropteroate (R03067, EC 2.5.1.15). Catalysed by dihydropteroate synthase: VMUT_0781.
L-Valine <=> 3-Methyl-2-oxobutanoic acid. L-Valine + 2-Oxoglutarate <=> 3-Methyl-2-oxobutanoic acid + L-Glutamate (R01214, EC 2.6.1.42). Catalysed by branched-chain amino acid aminotransferase: VMUT_0738.
3-Aminopropanal => beta-Alanine. 3-Aminopropanal + NAD+ + H2O <=> beta-Alanine + NADH + H+ (R00904, EC 1.2.1.3). Catalysed by aldehyde dehydrogenase (NAD+): VMUT_1167.
Tetrahydrofolate => 5,10-Methylenetetrahydrofolate. 5,10-Methylenetetrahydrofolate + Glycine + H2O <=> Tetrahydrofolate + L-Serine (R00945, EC 2.1.2.1). Catalysed by glycine hydroxymethyltransferase: VMUT_0095.
Heme => Heme O. Heme + H2O + trans,trans-Farnesyl diphosphate <=> Heme O + Diphosphate (R07411, EC 2.5.1.141). Catalysed by heme o synthase: VMUT_1791.
GTP => 7,8-Dihydroneopterin 3'-triphosphate. GTP + H2O <=> 7,8-Dihydroneopterin 3'-triphosphate + Formate (R00424, EC 3.5.4.16). Catalysed by GTP cyclohydrolase IA: VMUT_1296.
4-Methyl-5-(2-phosphooxyethyl)thiazole + 4-Amino-5-hydroxymethyl-2-methylpyrimidine diphosphate => Thiamin monophosphate. 4-Amino-5-hydroxymethyl-2-methylpyrimidine diphosphate + 4-Methyl-5-(2-phosphooxyethyl)thiazole <=> Diphosphate + Thiamin monophosphate (R03223, EC 2.5.1.3). Catalysed by thiamine-phosphate pyrophosphorylase: VMUT_2053; hydroxymethylpyrimidine kinase / phosphomethylpyrimidine kinase / thiamine-phosphate diphosphorylase: VMUT_0747.
NAD+ => NADP+. ATP + NAD+ <=> ADP + NADP+ (R00104, EC 2.7.1.23). Catalysed by NAD+ kinase: VMUT_1213, VMUT_2097.
6-Hydroxymethyl-7,8-dihydropterin diphosphate => N-[(7,8-Dihydropterin-6-yl)methyl]-4-(beta-D-ribofuranosyl)aniline 5'-phosphate. 6-Hydroxymethyl-7,8-dihydropterin diphosphate + 4-(beta-D-Ribofuranosyl)aniline 5'-phosphate <=> N-[(7,8-Dihydropterin-6-yl)methyl]-4-(beta-D-ribofuranosyl)aniline 5'-phosphate + Diphosphate (R10339, EC 2.5.1.105). Catalysed by 7,8-dihydropterin-6-yl-methyl-4-(beta-D-ribofuranosyl)aminobenzene 5'-phosphate synthase: VMUT_0361, VMUT_2205.
Thiamine => 5-(2-Hydroxyethyl)-4-methylthiazole + 4-Amino-5-hydroxymethyl-2-methylpyrimidine. Thiamine + H2O <=> 4-Amino-5-hydroxymethyl-2-methylpyrimidine + 5-(2-Hydroxyethyl)-4-methylthiazole + H+ (R02133, EC 3.5.99.2). Catalysed by thiaminase (transcriptional activator TenA): VMUT_0803, VMUT_1986.
4-Amino-5-hydroxymethyl-2-methylpyrimidine => 4-Amino-2-methyl-5-(phosphooxymethyl)pyrimidine. ATP + 4-Amino-5-hydroxymethyl-2-methylpyrimidine <=> ADP + 4-Amino-2-methyl-5-(phosphooxymethyl)pyrimidine (R03471, EC 2.7.1.49). Catalysed by hydroxymethylpyrimidine kinase / phosphomethylpyrimidine kinase / thiamine-phosphate diphosphorylase: VMUT_0747.
5-(2-Hydroxyethyl)-4-methylthiazole => 4-Methyl-5-(2-phosphooxyethyl)thiazole. ATP + 5-(2-Hydroxyethyl)-4-methylthiazole <=> ADP + 4-Methyl-5-(2-phosphooxyethyl)thiazole (R04448, EC 2.7.1.50). Catalysed by hydroxyethylthiazole kinase: VMUT_1232.
Enzyme N6-(dihydrolipoyl)lysine <=> Enzyme N6-(lipoyl)lysine. Enzyme N6-(dihydrolipoyl)lysine + NAD+ <=> Enzyme N6-(lipoyl)lysine + NADH + H+ (R07618, EC 1.8.1.4). Catalysed by dihydrolipoyl dehydrogenase: VMUT_0947.
L-Methionine => S-Adenosyl-L-methionine. Orthophosphate + Diphosphate + S-Adenosyl-L-methionine <=> ATP + L-Methionine + H2O (R00177, EC 2.5.1.6). Catalysed by S-adenosylmethionine synthetase: VMUT_0960.
Nicotinate => Nicotinate D-ribonucleotide. Nicotinate D-ribonucleotide + Diphosphate + ADP + Orthophosphate <=> Nicotinate + 5-Phospho-alpha-D-ribose 1-diphosphate + ATP + H2O + H+ (R01724, EC 6.3.4.21). Catalysed by nicotinate phosphoribosyltransferase: VMUT_0879.
Cob(I)alamin => Cobamide coenzyme. ATP + Cob(I)alamin <=> Triphosphate + Cobamide coenzyme (R01492, EC 2.5.1.17). Catalysed by cob(I)alamin adenosyltransferase: VMUT_0560.
5,6,7,8-Tetrahydromethanopterin => Tetrahydrosarcinapterin. ATP + 5,6,7,8-Tetrahydromethanopterin + L-Glutamate <=> ADP + Orthophosphate + Tetrahydrosarcinapterin (R09594, EC 6.3.2.33). Catalysed by tetrahydromethanopterin:alpha-L-glutamate ligase: VMUT_0713.

Modules complete in this genome
Adenine ribonucleotide biosynthesis, IMP => ADP,ATP (M00049)
De novo pyrimidine biosynthesis, glutamine (+ PRPP) => UMP (M00051)
Pyrimidine ribonucleotide biosynthesis, UMP => UDP/UTP,CDP/CTP (M00052)
